Cardiolipin Biosynthesis CL(18:2(9Z,12Z)/18:0/18:2(9Z,12Z)/18:2(9Z,12Z)) (SMP0029316, PW030193)

Organism: Homo sapiens
Category: Metabolic

Summary:
Cardiolipin (CL) is an important component of the inner mitochondrial membrane where it constitutes about 20% of the total lipid composition. It is essential for the optimal function of numerous enzymes that are involved in mitochondrial energy metabolism. (Wikipedia) Cardiolipin biosynthesis occurs mainly in the mitochondria, but there also exists an alternative synthesis route for CDP-diacylglycerol that takes place in the endoplasmic reticulum. This second route may supplement this pathway. All membrane-localized enzymes are coloured dark green in the image. First, dihydroxyacetone phosphate (or glycerone phosphate) from glycolysis is used by the cytosolic enzyme glycerol-3-phosphate dehydrogenase [NAD(+)] to synthesize sn-glycerol 3-phosphate. Second, the mitochondrial outer membrane enzyme glycerol-3-phosphate acyltransferase esterifies an acyl-group to the sn-1 position of sn-glycerol 3-phosphate to form 1-acyl-sn-glycerol 3-phosphate (lysophosphatidic acid or LPA). Third, the enzyme 1-acyl-sn-glycerol-3-phosphate acyltransferase converts LPA into phosphatidic acid (PA or 1,2-diacyl-sn-glycerol 3-phosphate) by esterifying an acyl-group to the sn-2 position of the glycerol backbone. PA is then transferred to the inner mitochondrial membrane to continue cardiolipin synthesis. Fourth, magnesium-dependent phosphatidate cytidylyltransferase catalyzes the conversion of PA into CDP-diacylglycerol. Fifth, CDP-diacylglycerol--glycerol-3-phosphate 3-phosphatidyltransferase synthesizes phosphatidylglycerophosphate (PGP). Sixth, phosphatidylglycerophosphatase and protein-tyrosine phosphatase dephosphorylates PGP to form phosphatidylglycerol (PG). Last, cardiolipin synthase catalyzes the synthesis of cardiolipin by transferring a phosphatidyl group from a second CDP-diacylglycerol to PG. It requires a divalent metal cation cofactor.

Steps:
1. NADH + Dihydroxyacetone phosphate + Hydrogen Ion => NAD + Glycerol 3-phosphate; catalysed by Glycerol-3-phosphate dehydrogenase [NAD(+)], cytoplasmic (GPD1)
2. Linoleoyl-CoA + Glycerol 3-phosphate => Coenzyme A + LPA(18:2(9Z,12Z)/0:0); catalysed by Glycerol-3-phosphate acyltransferase 1, mitochondrial (GPAM)
3. Stearoyl-CoA + LPA(18:2(9Z,12Z)/0:0) => Coenzyme A + PA(18:2(9Z,12Z)/18:0); catalysed by 1-acyl-sn-glycerol-3-phosphate acyltransferase epsilon (AGPAT5)
4. Cytidine triphosphate + PA(18:2(9Z,12Z)/18:0) => CDP-DG(18:2(9Z,12Z)/18:0) + Pyrophosphate; catalysed by Phosphatidate cytidylyltransferase 2 (CDS2); EC 2.7.7.41
5. CDP-DG(18:2(9Z,12Z)/18:0) + Glycerol 3-phosphate => Cytidine monophosphate + PGP(18:2(9Z,12Z)/18:0); catalysed by CDP-diacylglycerol--glycerol-3-phosphate 3-phosphatidyltransferase, mitochondrial (PGS1); EC 2.7.8.5
6. Water + PGP(18:2(9Z,12Z)/18:0) => PG(18:2(9Z,12Z)/18:0) + Phosphate; catalysed by Phosphatidylglycerophosphatase and protein-tyrosine phosphatase 1 (PTPMT1)
7. PG(18:2(9Z,12Z)/18:0) + CDP-DG(18:2(9Z,12Z)/18:2(9Z,12Z)) => Cytidine monophosphate + CL(18:2(9Z,12Z)/18:0/18:2(9Z,12Z)/18:2(9Z,12Z)); catalysed by Cardiolipin synthase (CRLS1)

Linked pathways:
Glycolysis via Dihydroxyacetone phosphate

Proteins:
Phosphatidate cytidylyltransferase 2 (CDS2, O95674); Cardiolipin synthase (CRLS1, Q9UJA2); CDP-diacylglycerol--glycerol-3-phosphate 3-phosphatidyltransferase, mitochondrial (PGS1, Q32NB8); Glycerol-3-phosphate acyltransferase 1, mitochondrial (GPAM, Q9HCL2); Glycerol-3-phosphate dehydrogenase [NAD(+)], cytoplasmic (GPD1, P21695); Phosphatidylglycerophosphatase and protein-tyrosine phosphatase 1 (PTPMT1, Q8WUK0); 1-acyl-sn-glycerol-3-phosphate acyltransferase epsilon (AGPAT5, Q9NUQ2)

Metabolites:
CDP-DG(18:2(9Z,12Z)/18:0); CDP-DG(18:2(9Z,12Z)/18:2(9Z,12Z)); CL(18:2(9Z,12Z)/18:0/18:2(9Z,12Z)/18:2(9Z,12Z)); Coenzyme A; Cytidine monophosphate; Cytidine triphosphate; Dihydroxyacetone phosphate; Glycerol 3-phosphate; Hydrogen Ion; LPA(18:2(9Z,12Z)/0:0); Linoleoyl-CoA; NAD; NADH; PA(18:2(9Z,12Z)/18:0); PG(18:2(9Z,12Z)/18:0); PGP(18:2(9Z,12Z)/18:0); Phosphate; Pyrophosphate; Stearoyl-CoA; Water

References:
PMID 16678169, PMID 21173190, PMID 22409430, PMID 18238778, PMID 16460752, PMID 24549054, PMID 7772607, PMID 14702039, PMID 17974005